One subsystem of GCF_000154205.1_ASM15420v1_genomic (zimmmermann-kogadeeva-group/GEMsembler), a genome-scale metabolic model of an organism or community that the file does not name: 3 reactions.

1. ATP:D-fructose 6-phosphotransferase, EC 2.7.1.4
   ATP + D-Fructose => H+ + ADP + D-fructose-6-phosphate  (cytosol)
   KEGG R00760; MetaNetX MNXR106668

2. ATP:D-fructose 6-phosphotransferase, EC 2.7.1.4
   ATP + D-Fructose => H+ + ADP + 6-O-phosphonato-beta-D-fructofuranose  (cytosol)

3. ATP:D-fructose 6-phosphotransferase, EC 2.7.1.4
   ATP + FRUCTOSE => H+ + ADP + 6-O-phosphonato-beta-D-fructofuranose  (cytosol)

Subsystem: sucrose degradation I (sucrose phosphotransferase)